One subsystem of Lactobacillus acidipiscis KCTC 13900 (Tjmoutinho/Lactobacillus), a genome-scale metabolic model of Ligilactobacillus acidipiscis KCTC 13900: 3 reactions and 3 genes.
The model file names no subsystems; reactions are grouped by the subsystem or pathway that their identifiers have in BiGG, VMH, KEGG or MetaCyc, so a group may be only a fragment of its pathway.

1. N-Acetyl-beta-alanine amidohydrolase, EC 3.5.1.21
   H2O + N-Acetyl-beta-alanine ⇌ Acetate + beta-Alanine  (cytosol)
   Genes: 1046599_._3_._peg_._1425

2. 3-Hydroxypropionyl-CoA hydro-lyase, EC 4.2.1.116, 4.2.1.17
   3-Hydroxypropanoyl-CoA ⇌ H2O + Acrylyl-CoA  (cytosol)
   Genes: 1046599_._3_._peg_._532

3. beta-alanyl-CoA ammonia-lyase (acryloyl-CoA-forming), EC 4.3.1.6
   beta-Alanyl-CoA ⇌ NH3 + Acrylyl-CoA  (cytosol)
   Genes: 1046599_._3_._peg_._657

Genes: 1046599_._3_._peg_._1425, 1046599_._3_._peg_._532, 1046599_._3_._peg_._657

Subsystem: beta-Alanine metabolism